Pyrimidine metabolism in Helicobacter pylori 26695
Subsystem of Helicobacter_pylori_26695_GCF_000307795.1 (wupeng1998/PEAR), a genome-scale metabolic model of Helicobacter pylori 26695. It holds 4 reactions and 5 genes.
The model file names no subsystems; reactions are grouped by the subsystem or pathway that their identifiers have in BiGG, VMH, KEGG or MetaCyc, so a group may be only a fragment of its pathway.

1. (S)-dihydroorotate:quinone oxidoreductase (R01868)
   Quinone + (S)-Dihydroorotate → Hydroquinone, p-Hydroquinone, Quinol, Reduced quinone + Orotate  (cytosol)
   Genes: WP_000967190.1

2. X (DHNCM)
   (S)-Dihydroorotate + H2O ⇌ N-Carbamoyl-L-aspartate + H+  (cytosol)
   Genes: WP_000406682.1 and WP_000924910.1

3. DCTP deaminase (DCTPD2), EC 3.5.4.13
   CTP + H2O + H+ → Ammonium + UTP  (cytosol)
   Genes: WP_000523106.1

4. Thymidylate synthase (FAD dependent) (TMDS3), EC 2.1.1.148
   1198 DUMP + 1198 H+ + 1198 5,10-Methylenetetrahydrofolate + 1198 NADPH → 1198 DTMP + 1198 NADP+ + 1198 5,6,7,8-Tetrahydrofolate  (cytosol)
   Genes: WP_000451918.1